A KEGG organism pathway
Organism: Arthrobacter sp. MN05-02 (Prokaryotes > Bacteria > Actinomycetota > Arthrobacter)
Projected from a reference pathway through KEGG orthologs, so not all of it need apply to this organism.
Only part of this genome's gene assignments is listed here.

Genes:
- fliM (MN0502_05080): flagellar motor switch protein FliM [K02416]

The pathway described above: Bacterial chemotaxis - Arthrobacter sp. MN05-02
KEGG pathway artm02030
Class: Cellular Processes > Cell motility
